Galactose metabolism in Shewanella baltica (strain OS185)
Subsystem of Path2Models BMID000000141705, a genome-scale metabolic model of Shewanella baltica (strain OS185). It holds 13 reactions and 19 genes.
The model assigns no subsystems; reactions are grouped by the KEGG pathway of their KEGG reaction, so a group may be only a fragment of its pathway. Arrows are two-way because the pipeline did not curate directions.

1. alpha-D-Glucose 1-phosphate 1,6-phosphomutase (MNXR34277_i), EC 5.4.2.10, 5.4.2.2, 5.4.2.5, 5.4.2.6, 5.4.2.8
   alpha-D-glucose 6-phosphate(2-) <=> alpha-D-glucose 1-phosphate(2-)  (intracellular)
   Genes: Shew185_2146 or MetaCyc_GJ99_1591_MONOMER or MetaCyc_GJ99_2203_MONOMER or MetaCyc_GJ99_2986_MONOMER

2. UTP:alpha-D-glucose-1-phosphate uridylyltransferase (MNXR37123_i), EC 2.7.7.9
   H(+) + diphosphate(3-) + UDP-D-glucose(2-) <=> H(+) + UTP (3-) + alpha-D-glucose 1-phosphate(2-)  (intracellular)
   Genes: Shew185_1478 or MetaCyc_GJ99_1514_MONOMER

3. UDP-glucose:alpha-D-galactose-1-phosphate uridylyltransferase (MNXR56013_i), EC 2.7.7.12
   alpha-D-galactose 1-phosphate(2-) + UDP-D-glucose(2-) <=> alpha-D-glucose 1-phosphate(2-) + UDP-alpha-D-galactose  (intracellular)
   Genes: Shew185_3337 or MetaCyc_GJ99_3456_MONOMER

4. UDP-glucose 4-epimerase (MNXR55998_i), EC 5.1.3.2
   UDP-D-glucose(2-) <=> UDP-alpha-D-galactose  (intracellular)
   Genes: Shew185_1477 or Shew185_3334 or MetaCyc_GJ99_1513_MONOMER or MetaCyc_GJ99_3453_MONOMER

5. UTP:alpha-D-galactose-1-phosphate uridylyltransferase (MNXR55540_i), EC 2.7.7.10
   H(+) + diphosphate(3-) + UDP-alpha-D-galactose <=> H(+) + UTP (3-) + alpha-D-galactose 1-phosphate(2-)  (intracellular)
   Genes: Shew185_3337

6. ATP:D-galactose 1-phosphotransferase (MNXR32659_i), EC 2.7.1.6
   H(+) + alpha-D-galactose 1-phosphate(2-) + ADP <=> ATP + D-galactopyranose  (intracellular)
   Genes: Shew185_0634 or Shew185_3336

7. Lactose galactohydrolase (MNXR35625_i), EC 3.2.1.108, 3.2.1.23
   H2O + lactose <=> D-galactopyranose + alpha-D-glucose  (intracellular)
   Genes: Shew185_3338

8. ATP:alpha-D-glucose 6-phosphotransferase (MNXR14890_i), EC 2.7.1.1, 2.7.1.2
   H(+) + alpha-D-glucose 6-phosphate(2-) + ADP <=> ATP + alpha-D-glucose  (intracellular)
   Genes: Shew185_1397

9. alpha-D-Glucose 6-phosphate phosphohydrolase (MNXR14892_i), EC 3.1.3.9
   H2O + alpha-D-glucose 6-phosphate(2-) <=> phosphate + alpha-D-glucose  (intracellular)
   Genes: Shew185_1397

10. Galactan galactohydrolase (MNXR59222_i), EC 3.2.1.23
   H2O + galactan <=> galactan + D-galactopyranose  (intracellular)
   Genes: Shew185_3338

11. UDP-D-galactopyranose furanomutase (MNXR55999_i), EC 5.4.99.9
   UDP-alpha-D-galactose <=> UDP-alpha-D-galactofuranose  (intracellular)

12. sucrose glucohydrolase (MNXR55928_i), EC 3.2.1.10, 3.2.1.20, 3.2.1.26, 3.2.1.48
   sucrose + H2O <=> beta-D-fructofuranose + D-glucopyranose  (intracellular)
   Genes: Shew185_2039 or Shew185_2329

13. N-acetyl-D-galactosamine 6-phosphate amidohydrolase (MNXR59797_i), EC 3.5.1.25
   H2O + N-acetyl-D-galactosamine 6-phosphate <=> acetate + D-galactosamine 6-phosphate  (intracellular)
   Genes: MetaCyc_GJ99_1180_MONOMER

Genes: Shew185_2146, MetaCyc_GJ99_1591_MONOMER, MetaCyc_GJ99_2203_MONOMER, MetaCyc_GJ99_2986_MONOMER, Shew185_1397, Shew185_1478, MetaCyc_GJ99_1514_MONOMER, Shew185_2039, Shew185_2329, Shew185_3338, Shew185_1477, Shew185_3334, MetaCyc_GJ99_1513_MONOMER, MetaCyc_GJ99_3453_MONOMER, Shew185_3337, MetaCyc_GJ99_3456_MONOMER, Shew185_0634, Shew185_3336, MetaCyc_GJ99_1180_MONOMER